One subsystem of P3_B4 (Mvgnu/glyclact), a genome-scale metabolic model of an organism or community that the file does not name: 12 reactions and 18 genes.
The model file names no subsystems; reactions are grouped by the subsystem or pathway that their identifiers have in BiGG, VMH, KEGG or MetaCyc, so a group may be only a fragment of its pathway.

1. Acetyl CoA C acyltransferase  decanoyl CoA, EC 2.3.1.16
   Acetyl-CoA + Decanoyl CoA ⇌ 3-Oxododecanoyl-CoA + CoA  (cytosol)
   Genes: IMMFLOJA_05281

2. Acetyl CoA C acyltransferase  dodecanoyl CoA
   Acetyl-CoA + Dodecanoyl CoA n C120CoA ⇌ 3-Oxotetradecanoyl-CoA + CoA  (cytosol)
   Genes: IMMFLOJA_05281

3. Acyl CoA dehydrogenase  2 methylbutnoyl CoA, EC 1.3.99.2
   2 2-Methylbutanoyl-CoA + O2 → 2 Trans-2-Methylbut-2-enoyl-CoA + 2 H2O  (cytosol)
   Genes: IMMFLOJA_02965 or IMMFLOJA_03332 or IMMFLOJA_05282

4. Acyl CoA dehydrogenase  decanoyl CoA, EC 1.3.99.3
   Decanoyl CoA + NAD+ ⇌ Trans-Dec-2-enoyl-CoA + H+ + NADH  (cytosol)
   Genes: IMMFLOJA_03148 or IMMFLOJA_03149

5. Acyl CoA dehydrogenase  dodecanoyl CoA
   Dodecanoyl CoA n C120CoA + NAD+ ⇌ H+ + NADH + Trans Dodec 2 enoyl CoA  (cytosol)
   Genes: IMMFLOJA_03148 or IMMFLOJA_03149

6. 3 hydroxyacyl CoA dehydratase  3 hydroxydodecanoyl CoA, EC 4.2.1.17, 4.2.1.74
   (S)-3-Hydroxydodecanoyl-CoA ⇌ H2O + Trans Dodec 2 enoyl CoA  (cytosol)
   Genes: IMMFLOJA_01848 or IMMFLOJA_03328

7. Acyl-CoA dehydrogenase (hexadecanoyl-CoA)
   NAD+ + Palmitoyl-CoA (n-C16:0CoA) ⇌ H+ + Trans-Hexadec-2-enoyl-CoA + NADH  (cytosol)
   Genes: IMMFLOJA_03148 or IMMFLOJA_03149

8. Enoyl CoA hydratase  bacterial, EC 4.2.1.17
   2-Methylprop-2-enoyl-CoA + H2O + H+ ⇌ S 3 Hydroxyisobutyryl CoA C25H38N7O18P3S  (cytosol)
   Genes: IMMFLOJA_01848 or IMMFLOJA_03328

9. 3 hydroxyacyl CoA dehydrogenase  acetoacetyl CoA, EC 1.1.1.35
   Acetoacetyl-CoA + H+ + NADH ⇌ S 3 Hydroxybutyryl CoA + NAD+  (cytosol)
   Genes: IMMFLOJA_03150 or IMMFLOJA_05280

10. 3 hydroxyacyl CoA dehydratase  3 hydroxybutanoyl CoA, EC 4.2.1.150, 4.2.1.17, 4.2.1.55
   S 3 Hydroxybutyryl CoA ⇌ Crotonoyl-CoA + H2O  (cytosol)
   Genes: IMMFLOJA_01848 or IMMFLOJA_03328

11. 3 hydroxyacyl CoA dehydrogenase
   3-Hydroxy-2-methylpropanoate + NAD+ → H+ + S Methylmalonate semialdehyde + NADH  (cytosol)
   Genes: IMMFLOJA_05280

12. B-ketoacyl synthetase (n-C14:0), EC 2.3.1.41
   Acetyl-CoA + 17 H+ + 6 Malonyl CoA + 12 NADPH → 6 CO2 + 7 CoA + 5 H2O + 12 NADP+ + Tetradecanoate (n-C14:0)  (cytosol)
   Genes: (IMMFLOJA_00620 and IMMFLOJA_02447 and IMMFLOJA_02448 and IMMFLOJA_03587 and IMMFLOJA_03641) or (IMMFLOJA_00010 and IMMFLOJA_02447 and IMMFLOJA_02448 and IMMFLOJA_03586 and IMMFLOJA_03587 and IMMFLOJA_05516)

Genes: IMMFLOJA_05281, IMMFLOJA_02965, IMMFLOJA_03332, IMMFLOJA_05282, IMMFLOJA_03148, IMMFLOJA_03149, IMMFLOJA_01848, IMMFLOJA_03328, IMMFLOJA_03150, IMMFLOJA_05280, IMMFLOJA_00620, IMMFLOJA_02447, IMMFLOJA_02448, IMMFLOJA_03587, IMMFLOJA_03641, IMMFLOJA_00010, IMMFLOJA_03586, IMMFLOJA_05516

Subsystem: Lipids